pyruvate fermentation to ethanol III in an organism or community that the file does not name
Subsystem of filtered-Reactions.tbl (DriesClose/Validation-PaRMMoSaHN), a genome-scale metabolic model of an organism or community that the file does not name. It holds 19 reactions and 9 genes.

1. Ethanol:NAD+ oxidoreductase (rxn00543_c0), EC 1.1.1.1
   NAD + Ethanol ⇌ H+ + NADH + Acetaldehyde  (cytosol)
   Genes: EGBHEG_02120 or EGBHEG_22150 or EGBHEG_23635
   KEGG R00754; MetaNetX MNXR95725

2. acetaldehyde:NAD+ oxidoreductase (CoA-acetylating) (rxn00171_c0), EC 1.2.1.10
   NAD + CoA + Acetaldehyde ⇌ H+ + NADH + Acetyl-CoA  (cytosol)
   Genes: EGBHEG_02120 or EGBHEG_22150 or EGBHEG_23635
   KEGG R00228; MetaNetX MNXR95210

3. Glycerol:NAD+ oxidoreductase (rxn00763_c0), EC 1.1.1.1
   NAD + Glycerol ⇌ H+ + NADH + D-Glyceraldehyde  (cytosol)
   Genes: EGBHEG_00935 or EGBHEG_01455 or EGBHEG_02120 or EGBHEG_03285 or EGBHEG_11475 or EGBHEG_22150 or EGBHEG_23635
   KEGG R01036; MetaNetX MNXR95709

4. butanal:NAD+ oxidoreductase (CoA-acylating) (rxn00869_c0), EC 1.2.1.57
   NAD + CoA + Butanal ⇌ H+ + NADH + Butyryl-CoA  (cytosol)
   Genes: EGBHEG_02120 or EGBHEG_22150 or EGBHEG_23635
   KEGG R01172; MetaNetX MNXR96320

5. Retinol:NAD+ oxidoreductase (rxn01530_c0), EC 1.1.1.1
   NAD + Retinol ⇌ H+ + NADH + Retinal  (cytosol)
   Genes: EGBHEG_02120 or EGBHEG_22150 or EGBHEG_23635
   KEGG R02124; MetaNetX MNXR103439

6. Propane-1,3-diol:NAD+ 1-oxidoreductase (rxn01710_c0), EC 1.1.1.1
   H+ + NADH + Propanal ⇌ NAD + Optal  (cytosol)
   Genes: EGBHEG_02120 or EGBHEG_09470 or EGBHEG_12345 or EGBHEG_22150 or EGBHEG_23635
   KEGG R02377; MetaNetX MNXR95727

7. Phenylethylalcohol:NAD+ oxidoreductase (rxn01902_c0), EC 1.1.1.1
   NAD + 2-phenylethanol ⇌ H+ + NADH + alpha-Tolualdehyde  (cytosol)
   Genes: EGBHEG_02120 or EGBHEG_22150 or EGBHEG_23635
   KEGG R02611; MetaNetX MNXR95722

8. 4-Hydroxyphenylethanol:NAD+ oxidoreductase (rxn02996_c0), EC 1.1.1.1
   NAD + Tyrosol ⇌ H+ + NADH + 4-Hydroxyphenylacetaldehyde  (cytosol)
   Genes: EGBHEG_02120 or EGBHEG_22150 or EGBHEG_23635
   KEGG R04304; MetaNetX MNXR108795

9. rxn03282 (rxn03282_c0), EC 1.1.1.1
   NAD + 5beta-Cholestane-3alpha,7alpha,26-triol ⇌ H+ + NADH + 3alpha,7alpha-Dihydroxy-5beta-cholestan-26-al  (cytosol)
   Genes: EGBHEG_02120 or EGBHEG_22150 or EGBHEG_23635
   KEGG R04805; MetaNetX MNXR109129

10. 3,4-Dihydroxyphenylethyleneglycol:NAD+ oxidoreductase (rxn03333_c0), EC 1.1.1.1
   NAD + 3,4-Dihydroxyphenylethyleneglycol ⇌ H+ + NADH + 3,4-Dihydroxymandelaldehyde  (cytosol)
   Genes: EGBHEG_02120 or EGBHEG_22150 or EGBHEG_23635
   KEGG R04880; MetaNetX MNXR94833

11. 3-Methylbutanol:NAD(P) oxidoreductase (rxn03955_c0), EC 1.1.1.1
   NAD + Isoamyl alcohol ⇌ H+ + NADH + 3-Methylbutanal  (cytosol)
   Genes: EGBHEG_02120 or EGBHEG_22150 or EGBHEG_23635
   MetaNetX MNXR95720

12. 1-hydroxymethylnaphthalene:NAD+ oxidoreductase (rxn04726_c0), EC 1.1.1.1
   NAD + 1-Naphthalenemethanol ⇌ H+ + NADH + 1-Naphthaldehyde  (cytosol)
   Genes: EGBHEG_02120 or EGBHEG_22150 or EGBHEG_23635
   KEGG R06917; MetaNetX MNXR110642

13. (2-naphthyl)methanol:NAD+ oxidoreductase (rxn04736_c0), EC 1.1.1.1
   NAD + (2-Naphthyl)methanol ⇌ H+ + NADH + 2-Naphthaldehyde  (cytosol)
   Genes: EGBHEG_02120 or EGBHEG_22150 or EGBHEG_23635
   KEGG R06927; MetaNetX MNXR110652

14. Trichloroethanol:NAD+ oxidoreductase (rxn04908_c0), EC 1.1.1.1
   H+ + NADH + Chloral hydrate → H2O + NAD + Trichloroethanol  (cytosol)
   Genes: EGBHEG_02120 or EGBHEG_22150 or EGBHEG_23635
   KEGG R07105; MetaNetX MNXR110813

15. alcophosphamide:NAD+ oxidoreductase (rxn11809_c0), EC 1.1.1.1
   H+ + NADH + Aldophosphamide ⇌ NAD + Alcophosphamide  (cytosol)
   Genes: EGBHEG_02120 or EGBHEG_22150 or EGBHEG_23635
   KEGG R08281; MetaNetX MNXR111836

16. 2-phenyl-1,3-propanediol monocarbamate:NAD+ oxidoreductase (rxn11834_c0), EC 1.1.1.1
   NAD + 2-Phenyl-1,3-propanediol monocarbamate ⇌ H+ + NADH + 3-Carbamoyl-2-phenylpropionaldehyde  (cytosol)
   Genes: EGBHEG_02120 or EGBHEG_22150 or EGBHEG_23635
   KEGG R08306; MetaNetX MNXR111858

17. 4-hydroxy-5-phenyltetrahydro-1,3-oxazin-2-one:NAD+ oxidoreductase (rxn11838_c0), EC 1.1.1.1
   NAD + 4-Hydroxy-5-phenyltetrahydro-1,3-oxazin-2-one ⇌ H+ + NADH + 5-Phenyl-1,3-oxazinane-2,4-dione  (cytosol)
   Genes: EGBHEG_02120 or EGBHEG_22150 or EGBHEG_23635
   KEGG R08310; MetaNetX MNXR111862

18. trans-3-Chloro-2-propene-1-ol:NAD+ oxidoreductase (rxn14054_c0), EC 1.1.1.1
   NAD + trans-3-Chloro-2-propene-1-ol ⇌ H+ + NADH + 3-Chloroallyl aldehyde  (cytosol)
   Genes: EGBHEG_02120 or EGBHEG_22150 or EGBHEG_23635
   KEGG R05233; MetaNetX MNXR109409

19. cis-3-Chloro-2-propene-1-ol:NAD+ oxidoreductase (rxn14089_c0), EC 1.1.1.1
   NAD + cis-3-Chloro-2-propene-1-ol ⇌ H+ + NADH + cis-3-Chloroallyl aldehyde  (cytosol)
   Genes: EGBHEG_02120 or EGBHEG_22150 or EGBHEG_23635
   KEGG R05234; MetaNetX MNXR109410

Genes: EGBHEG_02120, EGBHEG_22150, EGBHEG_23635, EGBHEG_00935, EGBHEG_01455, EGBHEG_03285, EGBHEG_11475, EGBHEG_09470, EGBHEG_12345